Sulfur metabolism in Brucella melitensis biotype 2 (strain ATCC 23457)
Subsystem of Path2Models BMID000000141914, a genome-scale metabolic model of Brucella melitensis biotype 2 (strain ATCC 23457). It holds 15 reactions and 16 genes.
The model assigns no subsystems; reactions are grouped by the KEGG pathway of their KEGG reaction, so a group may be only a fragment of its pathway. Arrows are two-way because the pipeline did not curate directions.

1. O3-acetyl-L-serine:hydrogen-sulfide 2-amino-2-carboxyethyltransferase, EC 2.5.1.47, 2.5.1.49, 2.5.1.65, 4.2.99.8
   acetate + L-cysteine zwitterion ⇌ O-acetyl-L-serine zwitterion + hydrogen sulfide  (intracellular)
   Genes: BMEA_A1094 or BMEA_A2024 or MetaCyc_GJOX_1062_MONOMER

2. acetyl-CoA:L-serine O-acetyltransferase, EC 2.3.1.30
   CoA + O-acetyl-L-serine zwitterion ⇌ acetyl-CoA(4-) + L-serine  (intracellular)
   Genes: BMEA_A1310 or MetaCyc_GJOX_1273_MONOMER

3. O4-succinyl-L-homoserine:hydrogen sulfide S-(3-amino-3-carboxypropyl)transferase, EC 2.5.1.-, 2.5.1.48, 4.2.99.9
   O-succinyl-L-homoserinate(1-) + hydrogen sulfide ⇌ homocysteine zwitterion + succinate(2-)  (intracellular)
   Genes: BMEA_A0340

4. hydrogen-sulfide:NADP+ oxidoreductase, EC 1.8.1.2, 1.8.2.2
   3 H2O + 3 NADP(+) + hydrogen sulfide ⇌ 3 H(+) + 3 NADPH + HSO(3)(-)  (intracellular)
   Genes: BMEA_A0188 or BMEA_B0233

5. adenosine 3',5'-bisphosphate,sulfite:oxidized-thioredoxin oxidoreductase (3'-phosphoadenosine-5'-phosphosulfate -forming), EC 1.8.4.8
   H(+) + thioredoxin disulfide + adenosine 3',5'-bisphosphate + HSO(3)(-) ⇌ thioredoxin + 3'-phosphoadenosine-5'-phosphosulfate  (intracellular)
   Genes: BMEA_A0189

6. ATP:adenylylsulfate 3'-phosphotransferase, EC 2.7.1.25
   H(+) + 3'-phosphoadenosine-5'-phosphosulfate + ADP ⇌ adenosine 5'-phosphosulfate + ATP  (intracellular)
   Genes: BMEA_A0202 or BMEA_A0203

7. ATP:sulfate adenylyltransferase, EC 2.7.7.4
   H(+) + ATP + sulfate ⇌ diphosphate(3-) + adenosine 5'-phosphosulfate  (intracellular)
   Genes: BMEA_A0201 or BMEA_A0202

8. 3'-Phospho-5'-adenylyl sulfate 3'-phosphohydrolase, EC 3.1.3.7
   H2O + 3'-phosphoadenosine-5'-phosphosulfate ⇌ adenosine 5'-phosphosulfate + phosphate  (intracellular)
   Genes: BMEA_A0203 or BMEA_A0202

9. ADP:sulfate adenylyltransferase, EC 2.7.7.5
   H(+) + sulfate + ADP ⇌ adenosine 5'-phosphosulfate + phosphate  (intracellular)
   Genes: BMEA_A0201 or BMEA_A0202

10. Adenylylsulfate sulfohydrolase, EC 3.6.2.1
   H2O + adenosine 5'-phosphosulfate ⇌ 2 H(+) + AMP + sulfate  (intracellular)
   Genes: BMEA_A0201 or BMEA_A0202

11. Hydrogen-sulfide:ferredoxin oxidoreductase, EC 1.8.7.1
   8 H(+) + 3 reduced ferredoxin + HSO(3)(-) ⇌ 3 oxidized ferredoxin + 3 H2O + hydrogen sulfide  (intracellular)
   Genes: BMEA_A0188 or BMEA_B0233 or MetaCyc_GJOX_180_MONOMER

12. hydrogen-sulfide:acceptor oxidoreductase, EC 1.8.99.1
   3 H2O + hydrogen sulfide + an oxidized electron acceptor ⇌ 6 H(+) + AH2 + HSO(3)(-)  (intracellular)
   Genes: BMEA_A0188 or BMEA_B0233

13. thiosulfate:cyanide sulfurtranserase, EC 2.8.1.1
   H(+) + hydrogen cyanide + trioxidosulfanidosulfate(1-) ⇌ H(+) + isothiocyanic acid + HSO(3)(-)  (intracellular)
   Genes: MetaCyc_GJOX_2274_MONOMER

14. Methanethiol:oxygen oxidoreductase, EC 1.8.3.4
   H2O + dioxygen + methanethiol ⇌ H(+) + hydrogen peroxide + formaldehyde + hydrogen sulfide  (intracellular)
   Genes: MetaCyc_GJOX_916_MONOMER

15. Succinyl-CoA:L-homoserine O-succinyltransferase, EC 2.3.1.46
   CoA + O-succinyl-L-homoserinate(1-) ⇌ L-homoserine zwitterion + succinyl-CoA(5-)  (intracellular)
   Genes: BMEA_B0463

Genes: BMEA_A0201, BMEA_A0202, BMEA_A0203, BMEA_A0340, BMEA_A1094, BMEA_A2024, MetaCyc_GJOX_1062_MONOMER, BMEA_A1310, MetaCyc_GJOX_1273_MONOMER, BMEA_B0463, BMEA_A0189, BMEA_A0188, BMEA_B0233, MetaCyc_GJOX_180_MONOMER, MetaCyc_GJOX_2274_MONOMER, MetaCyc_GJOX_916_MONOMER